SRR9220647.asm1 (Gibbons-Lab/2021_microbiome_course_data): Glyoxylate and dicarboxylate metabolism
Organism: an organism or community that the file does not name
5 reactions and 9 genes.
The model file names no subsystems; reactions are grouped by the subsystem or pathway that their identifiers have in BiGG, VMH, KEGG or MetaCyc, so a group may be only a fragment of its pathway.

1. 2-dehydro-3-deoxy-phosphogluconate aldolase, EC 4.1.3.16, 4.1.3.42
   4 Hydroxy 2 oxoglutarate <-> Glyoxylate + Pyruvate  (cytosol)
   Genes: k141_57_10 or (k141_177_11 and k141_177_18)

2. Glyoxylate oxidase
   Glyoxylate + H2O + Nicotinamide adenine dinucleotide -> 2 H+ + Nicotinamide adenine dinucleotide - reduced + Oxalate  (cytosol)
   Genes: k141_129_13 or k141_139_20 or k141_151_24

3. Glyoxylate dehydrogenase, EC 1.2.3.5
   Glyoxylate + H2O + O2 -> Hydrogen peroxide + H+ + Oxalate  (cytosol)
   Genes: k141_57_6

4. (3R)-3-Hydroxybutanoyl-CoA hydro-lyase, EC 4.2.1.55
   (R)-3-Hydroxybutyryl-CoA <-> Crotonoyl-CoA + H2O  (cytosol)
   Genes: k141_12_9

5. Tartronate semialdehyde reductase (NADP)
   2-Hydroxy-3-oxopropanoate + H+ + Nicotinamide adenine dinucleotide phosphate - reduced -> (R)-Glycerate + Nicotinamide adenine dinucleotide phosphate  (cytosol)
   Genes: k141_170_50